Purine metabolism in [Bacteroides] sp. CAG:1060 (metagenomic species pangenome msp_1107)
Subsystem of Gut microbiome atlas model msp_1107, a genome-scale metabolic model of [Bacteroides] sp. CAG:1060 (metagenomic species pangenome msp_1107). It holds 58 reactions.
The model file names no subsystems; reactions are grouped by the subsystem or pathway that their identifiers have in BiGG, VMH, KEGG or MetaCyc, so a group may be only a fragment of its pathway.

1. ATP phosphohydrolase (protein-secreting), EC 3.6.1.3, 3.6.1.5, 3.6.1.8, 3.6.1.15, 3.6.3.1, 3.6.3.2, 3.6.3.3, 3.6.3.4, 3.6.3.5, 3.6.3.6, 3.6.3.7, 3.6.3.8, 3.6.3.9, 3.6.3.10, 3.6.3.11, 3.6.3.12, 3.6.3.14, 3.6.3.15, 3.6.3.16, 3.6.3.17, 3.6.3.18, 3.6.3.19, 3.6.3.20, 3.6.3.21, 3.6.3.22, 3.6.3.23, 3.6.3.24, 3.6.3.25, 3.6.3.26, 3.6.3.27, 3.6.3.28, 3.6.3.29, 3.6.3.30, 3.6.3.31, 3.6.3.32, 3.6.3.33, 3.6.3.34, 3.6.3.35, 3.6.3.36, 3.6.3.37, 3.6.3.38, 3.6.3.39, 3.6.3.40, 3.6.3.41, 3.6.3.42, 3.6.3.43, 3.6.3.44, 3.6.3.46, 3.6.3.47, 3.6.3.48, 3.6.3.49, 3.6.3.50, 3.6.3.51, 3.6.3.52, 3.6.3.53, 3.6.4.1, 3.6.4.2, 3.6.4.3, 3.6.4.4, 3.6.4.5, 3.6.4.6, 3.6.4.7, 3.6.4.8, 3.6.4.9, 3.6.4.10, 3.6.4.11, 3.6.1.-
   H2O + ATP → ADP + Phosphate + H+  (cytosol)

2. ATP pyrophosphate-lyase (cyclizing), EC 4.6.1.1
   ATP → PPi + cAMP  (cytosol)

3. ATP:AMP phosphotransferase, EC 2.7.4.3
   ATP + AMP ⇌ 2 ADP  (cytosol)

4. AMP phosphoribohydrolase, EC 3.2.2.4
   H2O + AMP ⇌ ribose-5-phosphate + Adenine  (cytosol)

5. AMP:pyrophosphate phosphoribosyltransferase, EC 2.4.2.7, 2.4.2.8
   PRPP + Adenine → PPi + AMP  (cytosol)

6. Adenosine ribohydrolase, EC 3.2.2.1, 3.2.2.7, 3.2.2.8
   H2O + Adenosine ⇌ D-Ribose + Adenine  (cytosol)

7. Guanosine ribohydrolase, EC 3.2.2.1, 3.2.2.8
   H2O + Guanosine ⇌ D-Ribose + Guanine  (cytosol)

8. Inosine ribohydrolase, EC 3.2.2.1, 3.2.2.2, 3.2.2.8
   H2O + Inosine ⇌ D-Ribose + HYXN  (cytosol)

9. Xanthosine ribohydrolase, EC 3.2.2.1, 3.2.2.8
   H2O + Xanthosine ⇌ D-Ribose + XAN  (cytosol)

10. XMP:pyrophosphate phosphoribosyltransferase, EC 2.4.2.22, 2.4.2.8
   PRPP + XAN → PPi + XMP  (cytosol)

11. IMP:NAD+ oxidoreductase, EC 1.1.1.205
   H2O + NAD + IMP ⇌ NADH + H+ + XMP  (cytosol)

12. Xanthosine-5'-phosphate:ammonia ligase (AMP-forming), EC 6.3.4.1, 6.3.5.2
   ATP + NH3 + XMP ⇌ PPi + AMP + H+ + GMP  (cytosol)

13. ATP:(d)GMP phosphotransferase, EC 2.7.4.8
   ATP + GMP ⇌ ADP + GDP  (cytosol)

14. Guanosine 5'-monophosphate phosphohydrolase, EC 3.1.3.5, 3.1.3.5
   H2O + GMP → Phosphate + H+ + Guanosine  (cytosol)

15. guanosine:orthophosphate ribosyltransferase, EC 2.4.2.1, 2.4.2.15
   Phosphate + H+ + Guanosine ⇌ Guanine + Ribose 1-phosphate  (cytosol)

16. GMP:pyrophosphate phosphoribosyltransferase, EC 2.4.2.7, 2.4.2.8, 2.4.2.22
   PRPP + Guanine → PPi + GMP  (cytosol)

17. Guanine aminohydrolase, EC 3.5.4.3
   H2O + H+ + Guanine → NH3 + XAN  (cytosol)

18. Xanthosine:orthophosphate ribosyltransferase, EC 2.4.2.1
   Phosphate + H+ + Xanthosine ⇌ XAN + Ribose 1-phosphate  (cytosol)

19. Adenosine:orthophosphate ribosyltransferase, EC 2.4.2.1
   Phosphate + H+ + Adenosine ⇌ Adenine + Ribose 1-phosphate  (cytosol)

20. Deoxyadenosine:orthophosphate ribosyltransferase, EC 2.4.2.1, 2.4.2.4
   Phosphate + H+ + Deoxyadenosine ⇌ Adenine + deoxyribose-1-phosphate  (cytosol)

21. Deoxyguanosine:orthophosphate ribosyltransferase, EC 2.4.2.1, 2.4.2.4
   Phosphate + H+ + Deoxyguanosine ⇌ Guanine + deoxyribose-1-phosphate  (cytosol)

22. Deoxyinosine:orthophosphate ribosyltransferase, EC 2.4.2.1, 2.4.2.4
   Phosphate + H+ + Deoxyinosine ⇌ HYXN + deoxyribose-1-phosphate  (cytosol)

23. IMP:pyrophosphate phosphoribosyltransferase, EC 2.4.2.8
   PRPP + HYXN → PPi + IMP  (cytosol)

24. Inosine 5'-monophosphate phosphohydrolase, EC 3.1.3.5, 3.1.3.5
   H2O + IMP → Phosphate + H+ + Inosine  (cytosol)

25. inosine:orthophosphate ribosyltransferase, EC 2.4.2.1, 2.4.2.15
   Phosphate + H+ + Inosine ⇌ HYXN + Ribose 1-phosphate  (cytosol)

26. IMP 1,2-hydrolase (decyclizing), EC 3.5.4.10
   H2O + IMP ⇌ FAICAR  (cytosol)

27. IMP:L-aspartate ligase (GDP-forming), EC 6.3.4.4
   GTP + L-Aspartate + IMP ⇌ Phosphate + GDP + 2 H+ + Adenylosuccinate  (cytosol)

28. N6-(1,2-Dicarboxyethyl)AMP AMP-lyase, EC 4.3.2.2
   Adenylosuccinate ⇌ AMP + Fumarate  (cytosol)

29. 1-(5'-Phosphoribosyl)-5-amino-4-(N-succinocarboxamide)-imidazole, EC 4.3.2.2
   SAICAR ⇌ Fumarate + AICAR  (cytosol)

30. 10-Formyltetrahydrofolate:5'-phosphoribosyl-5-amino-4-, EC 2.1.2.3
   10-Formyltetrahydrofolate + AICAR → Tetrahydrofolate + FAICAR  (cytosol)

31. Xanthosine-5'-phosphate:L-glutamine amido-ligase (AMP-forming), EC 6.3.5.2
   H2O + ATP + L-Glutamine + XMP → PPi + AMP + L-Glutamate + H+ + GMP  (cytosol)

32. Xanthosine 5'-phosphate phosphohydrolase, EC 3.1.3.5, 3.1.3.5
   H2O + XMP → Phosphate + H+ + Xanthosine  (cytosol)

33. Adenosine 5'-monophosphate phosphohydrolase, EC 3.1.3.5, 3.1.3.5
   H2O + AMP → Phosphate + H+ + Adenosine  (cytosol)

34. ATP:adenosine 5'-phosphotransferase, EC 2.7.1.20, 2.7.1.74
   ATP + Adenosine → ADP + AMP  (cytosol)

35. P1,P4-Bis(5'-adenosyl) tetraphosphate nucleotidohydrolase, EC 3.6.1.17
   H2O + AppppA → ATP + AMP  (cytosol)

36. Guanosine 5'-triphosphate pyrophosphohydrolase, EC 3.6.1.8, 3.6.1.19
   H2O + GTP → PPi + GMP  (cytosol)

37. ATP:GTP 3'-pyrophosphotransferase, EC 2.7.6.5
   ATP + GTP → AMP + Guanosine 5'-triphosphate,3'-diphosphate  (cytosol)

38. GTP pyrophosphate-lyase (cyclizing), EC 4.6.1.1, 4.6.1.2
   GTP → PPi + cGMP  (cytosol)

39. Inosine 5'-triphosphate pyrophosphohydrolase, EC 3.6.1.8, 3.6.1.19
   H2O + ITP → PPi + IMP  (cytosol)

40. 5-Phosphoribosylamine:pyrophosphate phosphoribosyltransferase, EC 2.4.2.14
   H2O + L-Glutamine + PRPP → PPi + L-Glutamate + 5-Phosphoribosylamine  (cytosol)

41. 5-Phospho-D-ribosylamine:glycine ligase (ADP-forming), EC 6.3.4.13
   ATP + Glycine + 5-Phosphoribosylamine → ADP + Phosphate + H+ + GAR  (cytosol)

42. 10-Formyltetrahydrofolate:5'-phosphoribosylglycinamide, EC 2.1.2.2
   10-Formyltetrahydrofolate + GAR → H+ + Tetrahydrofolate + N-Formyl-GAR  (cytosol)

43. 5'-Phosphoribosylformylglycinamide:L-glutamine amido-ligase, EC 6.3.5.3
   H2O + ATP + L-Glutamine + N-Formyl-GAR → ADP + Phosphate + L-Glutamate + H+ + 5'-Phosphoribosylformylglycinamidine  (cytosol)

44. 2-(Formamido)-N1-(5-phosphoribosyl)acetamidine cyclo-ligase, EC 6.3.3.1
   ATP + 5'-Phosphoribosylformylglycinamidine ⇌ ADP + Phosphate + H+ + AIR  (cytosol)

45. XTP pyrophosphohydrolase, EC 3.6.1.19
   H2O + XTP → PPi + XMP  (cytosol)

46. 2'-Deoxyinosine-5'-triphosphate pyrophosphohydrolase, EC 3.6.1.19
   H2O + dITP → PPi + dIMP  (cytosol)

47. 2',3'-Cyclic AMP 3'-nucleotidohydrolase, EC 3.1.4.16
   H2O + 2',3'-Cyclic AMP → 3'-AMP  (cytosol)

48. 3'-Adenosine monophosphate phosphohydrolase, EC 3.1.3.6
   H2O + 3'-AMP → Phosphate + H+ + Adenosine  (cytosol)

49. 1-(5'-Phosphoribosyl)-5-amino-4-imidazolecarboxamide:pyrophosphate, EC 2.4.2.7
   PRPP + 5-Amino-4-imidazolecarboxyamide → PPi + AICAR  (cytosol)

50. 1-(5-Phosphoribosyl)-5-amino-4-carboxyimidazole:L-aspartate ligase, EC 6.3.2.6
   ATP + L-Aspartate + 5'-Phosphoribosyl-4-carboxy-5-aminoimidazole → ADP + Phosphate + 2 H+ + SAICAR  (cytosol)

51. 2',3'-Cyclic GMP 3'-nucleotidohydrolase, EC 3.1.4.16
   H2O + 2',3'-Cyclic GMP → Gp  (cytosol)

52. Guanosine 3'-phosphate phosphohydrolase, EC 3.1.3.6
   H2O + Gp → Phosphate + H+ + Guanosine  (cytosol)

53. 5-carboxyamino-1-(5-phospho-D-ribosyl)imidazole carboxymutase, EC 5.4.99.18
   5'-Phosphoribosyl-4-carboxy-5-aminoimidazole → H+ + 5-phosphoribosyl-5-carboxyaminoimidazole  (cytosol)

54. Ribonucleotide reductase: GTP, EC 1.17.4.2
   GTP + trdrd → H2O + dGTP + trdox  (cytosol)

55. 2'-Deoxyguanosine 5'-triphosphate pyrophosphohydrolase, EC 3.6.1.19
   H2O + dGTP → PPi + dGMP  (cytosol)

56. 2'-Deoxyguanosine 5'-monophosphate phosphohydrolase, EC 3.1.3.5, 3.1.3.5
   H2O + dGMP → Phosphate + H+ + Deoxyguanosine  (cytosol)

57. dGTP triphosphohydrolase, EC 3.1.5.1
   H+ + Deoxyguanosine + Triphosphate → H2O + dGTP  (cytosol)

58. ATP:(d)GMP phosphotransferase, EC 2.7.4.12, 2.7.4.8
   ATP + dGMP ⇌ ADP + dGDP  (cytosol)